One subsystem of RA9 (SystemsBioinformatics/pub-data), a genome-scale metabolic model of Pseudomonas putida KT2440: 4 reactions and 2 genes.

reaction | equation | compartment | EC | gene rule | PMID
uroporphyrin-III (C2)-methyltransferase;uroporphyrinogen-III (C2)-methyltransferase;uroporphyrinogen-III C-methyltransferase;S-adenosyl-L-methionine:uroporphyrinogen-III C-methyltransferase | S-adenosyl-L-methionine + uroporphyrinogen-III → S-adenosyl-L-homocysteine + precorrin-1 + H+ | system | - | PP_2090 or PP_3999 | -
S-adenosyl-L-methionine:precorrin-1 C-methyltransferase;uroporphyrinogen-III (C7)-methyltransferase;uroporphyrin-III (C7)-methyltransferase | precorrin-1 + S-adenosyl-L-methionine → S-adenosyl-L-homocysteine + precorrin-2 | system | - | PP_2090 or PP_3999 | -
precorrin-2 dehydrogenase | precorrin-2 + NAD+ → NADH + 2 H+ + sirohydrochlorin | system | 1.3.1.76 | PP_3999 | -
sirohydrochlorin ferrochelatase | Fe2+ + sirohydrochlorin → 2 H+ + siroheme | system | 4.99.1.4 | PP_3999 | -

Subsystem: siroheme biosynthesis